Cardiolipin Biosynthesis CL(16:1(9Z)/22:5(4Z,7Z,10Z,13Z,16Z)/18:1(9Z)/18:0) (SMP0288775)

Organism: Mus musculus
Category: Metabolite Pathway / Metabolic

Summary:
Cardiolipin (CL) is an important component of the inner mitochondrial membrane where it constitutes about 20% of the total lipid composition. It is essential for the optimal function of numerous enzymes that are involved in mitochondrial energy metabolism (Wikipedia). Cardiolipin biosynthesis occurs mainly in the mitochondria, but there also exists an alternative synthesis route for CDP-diacylglycerol that takes place in the endoplasmic reticulum. This second route may supplement this pathway. All membrane-localized enzymes are coloured dark green in the image. First, dihydroxyacetone phosphate (or glycerone phosphate) from glycolysis is used by the cytosolic enzyme glycerol-3-phosphate dehydrogenase [NAD(+)] to synthesize sn-glycerol 3-phosphate. Second, the mitochondrial outer membrane enzyme glycerol-3-phosphate acyltransferase esterifies an acyl-group to the sn-1 position of sn-glycerol 3-phosphate to form 1-acyl-sn-glycerol 3-phosphate (lysophosphatidic acid or LPA). Third, the enzyme 1-acyl-sn-glycerol-3-phosphate acyltransferase converts LPA into phosphatidic acid (PA or 1,2-diacyl-sn-glycerol 3-phosphate) by esterifying an acyl-group to the sn-2 position of the glycerol backbone. PA is then transferred to the inner mitochondrial membrane to continue cardiolipin synthesis. Fourth, magnesium-dependent phosphatidate cytidylyltransferase catalyzes the conversion of PA into CDP-diacylglycerol. Fifth, CDP-diacylglycerol--glycerol-3-phosphate 3-phosphatidyltransferase synthesizes phosphatidylglycerophosphate (PGP). Sixth, phosphatidylglycerophosphatase and protein-tyrosine phosphatase dephosphorylates PGP to form phosphatidylglycerol (PG). Last, cardiolipin synthase catalyzes the synthesis of cardiolipin by transferring a phosphatidyl group from a second CDP-diacylglycerol to PG. It requires a divalent metal cation cofactor.

References:
PMID 3027100, PMID 3755721, PMID 3015943, PMID 1721057, PMID 16682971, PMID 16141072